# Biosynthesis of secondary metabolites - Gracilinanus agilis (agile gracile opossum) (part 2 of 3)
KEGG pathway gas01110
Organism: Gracilinanus agilis (agile gracile opossum) (Eukaryotes > Animals > Mammals > Didelphimorphia)
Projected from a reference pathway through KEGG orthologs, so not all of it need apply to this organism.

## Further reactions
- Sinapyl alcohol <=> Syringyl lignin (R03919, EC 1.11.1.7). Catalysed by peroxiredoxin 6: 123231135, PRDX6 (123244991).
- 3,4-Dihydroxy-L-phenylalanine <=> Dopamine. 3,4-Dihydroxy-L-phenylalanine <=> Dopamine + CO2 (R02080, EC 4.1.1.28). Catalysed by aromatic-L-amino-acid/L-tryptophan decarboxylase: DDC.
- Dopamine <=> 3,4-Dihydroxyphenylacetaldehyde. Dopamine + H2O + Oxygen <=> 3,4-Dihydroxyphenylacetaldehyde + Ammonia + Hydrogen peroxide (R04300, EC 1.4.3.21, 1.4.3.4). Catalysed by monoamine oxidase: MAOA (123241625), 123242437; primary-amine oxidase: 123244294, AOC2 (123244341).
- L-Tyrosine <=> 3-(4-Hydroxyphenyl)pyruvate. L-Tyrosine + H2O + Oxygen <=> 3-(4-Hydroxyphenyl)pyruvate + Ammonia + Hydrogen peroxide (R00729, EC 1.4.3.2). Catalysed by L-amino-acid oxidase: 123238857, 123247310.
- L-Tyrosine <=> 3,4-Dihydroxy-L-phenylalanine. L-Tyrosine + Oxygen <=> 3,4-Dihydroxy-L-phenylalanine + H2O (R00731, EC 1.14.18.1). Catalysed by tyrosinase: TYR (123238815).
- L-Tyrosine <=> 3-(4-Hydroxyphenyl)pyruvate. L-Tyrosine + 2-Oxoglutarate <=> 3-(4-Hydroxyphenyl)pyruvate + L-Glutamate (R00734, EC 2.6.1.1, 2.6.1.5). Catalysed by tyrosine aminotransferase: TAT; aspartate aminotransferase, cytoplasmic: GOT1L1, GOT1; aspartate aminotransferase, mitochondrial: GOT2.
- L-Tyrosine <=> Tyramine. L-Tyrosine <=> Tyramine + CO2 (R00736, EC 4.1.1.28). Catalysed by aromatic-L-amino-acid/L-tryptophan decarboxylase: DDC.
- Tyramine <=> Dopamine. Tyramine + Oxygen + NADH + H+ <=> Dopamine + NAD+ + H2O (R02383, EC 1.14.18.1). Catalysed by tyrosinase: TYR.
- L-Tyrosine <=> 3,4-Dihydroxy-L-phenylalanine. L-Tyrosine + Tetrahydrobiopterin + Oxygen <=> 3,4-Dihydroxy-L-phenylalanine + 4a-Hydroxytetrahydrobiopterin (R07212, EC 1.14.16.2). Catalysed by tyrosine 3-monooxygenase: 123248657.
- Coniferyl alcohol <=> Guaiacyl lignin (R02596, EC 1.11.1.7). Catalysed by peroxiredoxin 6: 123231135, PRDX6.
- 4-Coumaryl alcohol <=> p-Hydroxyphenyl lignin (R04007, EC 1.11.1.7). Catalysed by peroxiredoxin 6: 123231135, PRDX6.
- Dimethylallyl diphosphate <=> tRNA containing 6-isopentenyladenosine. Dimethylallyl diphosphate + tRNA adenine <=> Diphosphate + tRNA containing 6-isopentenyladenosine (R01122, EC 2.5.1.75). Catalysed by tRNA dimethylallyltransferase: TRIT1 (123240453).
- Menaquinone <=> Menaquinol. Menaquinone + H+ + NADH <=> Menaquinol + NAD+ (R02964, EC 1.6.5.2). Catalysed by NAD(P)H dehydrogenase (quinone): NQO1 (123233228).
- Menaquinol <=> 2,3-Epoxymenaquinone. 2,3-Epoxymenaquinone + Gla protein + H2O <=> Menaquinol + Gla protein precursor + CO2 + Oxygen (R09991, EC 4.1.1.90). Catalysed by vitamin K-dependent gamma-carboxylase: GGCX (123236676).
- Menaquinone <=> 2,3-Epoxymenaquinone. 2,3-Epoxymenaquinone + Dithiothreitol <=> Menaquinone + Oxidized dithiothreitol + H2O (R09992, EC 1.17.4.4). Catalysed by vitamin-K-epoxide reductase (warfarin-sensitive): VKORC1 (123231144), VKORC1L1 (123244517).
- Phylloquinol <=> Phylloquinone. Phylloquinone + NADH + H+ <=> Phylloquinol + NAD+ (R03816, EC 1.6.5.2). Catalysed by NAD(P)H dehydrogenase (quinone): NQO1.
- Phylloquinone <=> Vitamin K1 epoxide. Phylloquinone + Oxidized dithiothreitol + H2O <=> Vitamin K1 epoxide + Dithiothreitol (R03511, EC 1.17.4.4). Catalysed by vitamin-K-epoxide reductase (warfarin-sensitive): VKORC1, VKORC1L1.
- Phylloquinol <=> Vitamin K1 epoxide. Gla protein + Vitamin K1 epoxide + H2O <=> Gla protein precursor + Phylloquinol + CO2 + Oxygen (R05144, EC 4.1.1.90). Catalysed by vitamin K-dependent gamma-carboxylase: GGCX.
- L-Histidine <=> Histamine. L-Histidine <=> Histamine + CO2 (R01167, EC 4.1.1.22). Catalysed by histidine decarboxylase: HDC (123235997).
- 2-Oxoglutarate <=> Succinyl-CoA. 2-Oxoglutarate + CoA + NAD+ <=> Succinyl-CoA + CO2 + NADH + H+ (R08549, EC 1.2.1.105). Catalysed by 2-oxoglutarate dehydrogenase E1 component: OGDHL (123236370), OGDH (123237108); dihydrolipoyl dehydrogenase: DLD; 2-oxoglutarate dehydrogenase E2 component (dihydrolipoamide succinyltransferase): DLST (123237801).
- L-Glutamate <=> L-Glutamyl 5-phosphate. ATP + L-Glutamate <=> ADP + L-Glutamyl 5-phosphate (R00239, EC 2.7.2.11). Catalysed by delta-1-pyrroline-5-carboxylate synthetase: ALDH18A1 (123238239).
- L-Glutamate <=> N-Acetyl-L-glutamate. Acetyl-CoA + L-Glutamate <=> CoA + N-Acetyl-L-glutamate (R00259, EC 2.3.1.1). Catalysed by N-acetylglutamate synthase: NAGS (123247932).
- Uroporphyrinogen I <=> Coproporphyrinogen I. Uroporphyrinogen I <=> Coproporphyrinogen I + 4 CO2 (R04972, EC 4.1.1.37). Catalysed by uroporphyrinogen decarboxylase: UROD.
- Coproporphyrinogen III <=> Coproporphyrin III. Coproporphyrinogen III + 3 Oxygen <=> Coproporphyrin III + 3 Hydrogen peroxide (R04178, EC 1.3.3.15). Catalysed by protoporphyrinogen/coproporphyrinogen III oxidase: PPOX.
- Heme <=> Biliverdin. Heme + 3 [Reduced NADPH---hemoprotein reductase] + 3 Oxygen <=> Biliverdin + CO + Fe2+ + 3 [Oxidized NADPH---hemoprotein reductase] + 3 H2O (R00311, EC 1.14.14.18). Catalysed by heme oxygenase 1: HMOX1 (123248691); heme oxygenase 2: HMOX2 (123232496).
- Heme <=> Heme O. Heme + H2O + trans,trans-Farnesyl diphosphate <=> Heme O + Diphosphate (R07411, EC 2.5.1.141). Catalysed by heme o synthase: 123243821.
- Heme O <=> Heme A. Heme O + H2O + 2 Acceptor <=> Heme A + 2 Reduced acceptor (R07412, EC 1.17.99.9). Catalysed by heme a synthase: COX15 (123236364).
- 3-Phospho-D-glycerate <=> 3-Phospho-D-glyceroyl phosphate. ATP + 3-Phospho-D-glycerate <=> ADP + 3-Phospho-D-glyceroyl phosphate (R01512, EC 2.7.2.3). Catalysed by phosphoglycerate kinase: 123231054, 123231554, 123245350, 123245642, PGK1 (123253858).
- 3-Phospho-D-glycerate <=> 3-Phosphonooxypyruvate. 3-Phospho-D-glycerate + NAD+ <=> 3-Phosphonooxypyruvate + NADH + H+ (R01513, EC 1.1.1.95). Catalysed by D-3-phosphoglycerate dehydrogenase / 2-oxoglutarate reductase: PHGDH (123244193).
- L-Serine <=> Pyruvate. L-Serine <=> Pyruvate + Ammonia (R00220, EC 4.3.1.17, 4.3.1.19). Catalysed by L-serine/L-threonine ammonia-lyase: SDS (123232370), SDSL (123232371).
- L-Serine <=> O-Phospho-L-serine. O-Phospho-L-serine + H2O <=> L-Serine + Orthophosphate (R00582, EC 3.1.3.3). Catalysed by phosphoserine phosphatase: PSPH (123244520).
- O-Phospho-L-serine <=> 3-Phosphonooxypyruvate. O-Phospho-L-serine + 2-Oxoglutarate <=> 3-Phosphonooxypyruvate + L-Glutamate (R04173, EC 2.6.1.52). Catalysed by phosphoserine aminotransferase: PSAT1 (123231030).
- L-Serine <=> L-Cysteine. L-Serine + Hydrogen sulfide <=> L-Cysteine + H2O (R00891, EC 4.2.1.22). Catalysed by cystathionine beta-synthase: CBS (123241643).
- L-Serine <=> L-Cystathionine. L-Serine + L-Homocysteine <=> L-Cystathionine + H2O (R01290, EC 4.2.1.22). Catalysed by cystathionine beta-synthase: CBS.
- L-Cystathionine <=> L-Cysteine. L-Cystathionine + H2O <=> L-Cysteine + Ammonia + 2-Oxobutanoate (R01001, EC 4.4.1.1). Catalysed by cystathionine gamma-lyase: CTH (123245479).
- L-Cystathionine <=> L-Homocysteine. L-Cystathionine + H2O <=> L-Homocysteine + Ammonia + Pyruvate (R01286, EC 4.4.1.13). Catalysed by kynurenine---oxoglutarate transaminase / cysteine-S-conjugate beta-lyase / glutamine---phenylpyruvate transaminase: KYAT1 (123235237), KYAT3 (123245305).
- L-Homocysteine <=> L-Methionine. 5-Methyltetrahydrofolate + L-Homocysteine <=> Tetrahydrofolate + L-Methionine (R00946, EC 2.1.1.13). Catalysed by 5-methyltetrahydrofolate--homocysteine methyltransferase: MTR (123247429).
- 2-Oxo-5-methylthiopentanoic acid <=> Homomethionine. 2-Oxo-5-methylthiopentanoic acid + L-Amino acid <=> Homomethionine + 2-Oxo acid (R08622, EC 2.6.1.-). Catalysed by branched-chain amino acid aminotransferase: BCAT1, BCAT2.
- L-Homocysteine <=> L-Methionine. Betaine + L-Homocysteine <=> N,N-Dimethylglycine + L-Methionine (R02821, EC 2.1.1.5). Catalysed by betaine-homocysteine S-methyltransferase: 123236818.
- L-Homocysteine <=> L-Methionine. S-Methyl-L-methionine + L-Homocysteine <=> 2 L-Methionine (R11063, EC 2.1.1.10). Catalysed by homocysteine S-methyltransferase: BHMT2 (123236808).
- D-Glycerate <=> 2-Phospho-D-glycerate. D-Glycerate + ATP <=> 2-Phospho-D-glycerate + ADP (R08572, EC 2.7.1.165). Catalysed by glycerate 2-kinase: GLYCTK (123245499).
- 2-Phospho-D-glycerate <=> Phosphoenolpyruvate. 2-Phospho-D-glycerate <=> Phosphoenolpyruvate + H2O (R00658, EC 4.2.1.11). Catalysed by enolase 1/2/3: 123239987, ENO1 (123243081), 123243082, ENO3 (123244668), 123246969, ENO2 (123249045); enolase 4: ENO4 (123234262).
- 2-Phospho-D-glycerate <=> 3-Phospho-D-glycerate (R01518, EC 5.4.2.11). Catalysed by 2,3-bisphosphoglycerate-dependent phosphoglycerate mutase: 123233198, PGAM1 (123238244), 123249145, 123249170, 123255086; bisphosphoglycerate/phosphoglycerate mutase: BPGM (123249258).
- Ammonia <=> L-Glutamine. L-Glutamine + H2O <=> L-Glutamate + Ammonia (R00256, EC 3.5.1.2, 6.3.5.5). Catalysed by glutaminase: GLS (123242152), GLS2 (123250613); carbamoyl-phosphate synthase / aspartate carbamoyltransferase / dihydroorotase: CAD.
- L-Proline <=> (S)-1-Pyrroline-5-carboxylate. L-Proline + NAD+ <=> (S)-1-Pyrroline-5-carboxylate + NADH + H+ (R01248, EC 1.5.1.2). Catalysed by pyrroline-5-carboxylate reductase: PYCR3 (123241938), PYCR2 (123244688), PYCR1 (123244774).
- L-Proline <=> (S)-1-Pyrroline-5-carboxylate. L-Proline + NADP+ <=> (S)-1-Pyrroline-5-carboxylate + NADPH + H+ (R01251, EC 1.5.1.2). Catalysed by pyrroline-5-carboxylate reductase: PYCR3, PYCR2, PYCR1.
- L-Proline <=> (S)-1-Pyrroline-5-carboxylate. L-Proline + Quinone <=> (S)-1-Pyrroline-5-carboxylate + Hydroquinone (R01253, EC 1.5.5.2). Catalysed by proline dehydrogenase: 123254422.
- ATP + Glycerol <=> ADP + sn-Glycerol 3-phosphate (R00847, EC 2.7.1.30). Catalysed by glycerol kinase: GK (123241609), 123256354.
- ATP + Glycerone <=> ADP + Glycerone phosphate (R01011, EC 2.7.1.29). Catalysed by triose/dihydroxyacetone kinase / FAD-AMP lyase (cyclizing): TKFC (123252053).
- ADP <=> ATP. ATP + H2O <=> ADP + Orthophosphate (R00086, EC 3.6.1.15, 3.6.1.5, 3.6.1.-). Catalysed by adenosinetriphosphatase: ENTPD2 (123235147); apyrase: 123235132, ENTPD1 (123236337), ENTPD8 (123237191), ENTPD3 (123249738); nucleoside-triphosphatase: NTPCR (123245193).
- ATP + 1-Acylglycerol <=> ADP + 1-Acyl-sn-glycerol 3-phosphate (R02757, EC 2.7.1.94). Catalysed by acylglycerol kinase: AGK (123249167).
- Links 1-Acylglycerol and Glycerol. 1-Acylglycerol + H2O <=> Glycerol + Fatty acid (R01351, EC 3.1.1.23). Catalysed by acylglycerol lipase: MGLL (123247339); abhydrolase domain-containing protein 16A: ABHD16A (123245110).
- Links Glycerol and D-Glyceraldehyde. Glycerol + NAD+ <=> D-Glyceraldehyde + NADH + H+ (R01036, EC 1.1.1.21). Catalysed by aldehyde reductase: 123231579, 123249100, AKR1B1 (123250654).
- Links D-Glyceraldehyde and D-Glycerate. D-Glyceraldehyde + NAD+ + H2O <=> D-Glycerate + NADH + H+ (R01752, EC 1.2.1.3). Catalysed by aldehyde dehydrogenase (NAD+): ALDH1B1, ALDH16A1, ALDH3A2, ALDH2; aldehyde dehydrogenase family 9 member A1: ALDH9A1; aldehyde dehydrogenase family 7 member A1: ALDH7A1.
- Links Glycerol and Triacylglycerol. Glycerol + Fatty acid <=> Triacylglycerol (R01350, EC 3.1.1.34). Catalysed by lipoprotein lipase: LPL (123236970).
- Links Triacylglycerol and 1,2-Diacyl-sn-glycerol. Triacylglycerol + H2O <=> 1,2-Diacyl-sn-glycerol + Fatty acid (R02250, EC 3.1.1.3). Catalysed by bile salt-stimulated lipase: CEL (123235207); patatin-like phospholipase domain-containing protein 3: PNPLA3 (123249359); pancreatic triacylglycerol lipase: 123236288; pancreatic lipase-related protein 1: 123236289; pancreatic lipase-related protein 2: 123236290; gastric triacylglycerol lipase: 123234437, 123234438, 123234439, 123234441, 123234442.
- 1,2-Diacyl-sn-glycerol <=> Phosphatidate. Phosphatidate + H2O <=> 1,2-Diacyl-sn-glycerol + Orthophosphate (R02239, EC 3.1.3.4). Catalysed by phospholipid phosphatase: PLPP2 (123232268), PLPP1 (123237198), PLPP3 (123243716); phosphatidate phosphatase LPIN: LPIN1 (123233067), LPIN3 (123235444), LPIN2 (123239451); diacylglycerol diphosphate phosphatase / phosphatidate phosphatase: PLPP4 (123234269), PLPP5 (123236991).
- Phosphatidylserine <=> Phosphatidylethanolamine. Phosphatidylserine <=> Phosphatidylethanolamine + CO2 (R02055, EC 4.1.1.65). Catalysed by phosphatidylserine decarboxylase: PISD (123245474).
- Phosphatidylethanolamine <=> Phosphatidate. Phosphatidylethanolamine + H2O <=> Ethanolamine + Phosphatidate (R02051, EC 3.1.4.4). Catalysed by phospholipase D1/2: PLD1 (123242061), PLD2 (123244642); phospholipase D3/4: PLD4 (123235697), 123256148, 123256599, 123256608.
- Phosphatidate <=> CDP-diacylglycerol. CTP + Phosphatidate <=> Diphosphate + CDP-diacylglycerol (R01799, EC 2.7.7.41). Catalysed by phosphatidate cytidylyltransferase: CDS2 (123236999), CDS1 (123252217).
- Phosphatidylcholine <=> Phosphatidate. Phosphatidylcholine + H2O <=> Phosphatidate + Choline (R01310, EC 3.1.4.4). Catalysed by phospholipase D1/2: PLD1, PLD2; phospholipase D3/4: PLD4, 123256148, 123256599, 123256608.
- Phosphatidate <=> 1-Acyl-sn-glycerol 3-phosphate. Phosphatidate + CoA <=> 1-Acyl-sn-glycerol 3-phosphate + Acyl-CoA (R02241, EC 2.3.1.51). Catalysed by lysophosphatidate acyltransferase: AGPAT2 (123237202), AGPAT1 (123245166); lysocardiolipin and lysophospholipid acyltransferase: LCLAT1 (123237060); lysophospholipid acyltransferase 1/2: MBOAT1 (123231824), MBOAT2 (123237024); lysophosphatidic acid acyltransferase / lysophosphatidylinositol acyltransferase: AGPAT3 (123242468), AGPAT4 (123243749); lysophosphatidiate acyltransferase: AGPAT5 (123234909).
- 1,2-Diacyl-sn-glycerol <=> Phosphatidate. ATP + 1,2-Diacyl-sn-glycerol <=> ADP + Phosphatidate (R02240, EC 2.7.1.107). Catalysed by diacylglycerol kinase (ATP): DGKH (123242684), DGKD (123244740), DGKE (123246133), DGKG (123246858), DGKA (123248454), DGKI (123248621), DGKB (123249713), DGKQ (123250915), DGKZ (123251969), DGKK (123253701).
- Links Triacylglycerol and 1,2-Diacyl-sn-glycerol. Triacylglycerol + CoA <=> 1,2-Diacyl-sn-glycerol + Acyl-CoA (R02251, EC 2.3.1.20). Catalysed by diacylglycerol O-acyltransferase 1: DGAT1 (123242018); diacylglycerol O-acyltransferase 2: DGAT2 (123240512); 2-acylglycerol O-acyltransferase 3: MOGAT3 (123244758).
- Phosphatidylcholine <=> (9Z,12Z,15Z)-Octadecatrienoic acid. Phosphatidylcholine + H2O <=> 1-Acyl-sn-glycero-3-phosphocholine + (9Z,12Z,15Z)-Octadecatrienoic acid (R07859, EC 3.1.1.4). Catalysed by secretory phospholipase A2: PLA2G1B (123232405), PLA2G12B (123236426), 123240920, 123240996, 123243119, 123243120, 123243121, 123243122, PLA2G2F (123243123), PLA2G2C (123243124), PROCA1 (123246796), PLA2G12A (123251059), PLA2G10 (123256332), PLA2G3 (123256938); phospholipase B1, membrane-associated: PLB1 (123233513); cytosolic phospholipase A2: PLA2G4D (123234074), PLA2G4E (123234075), 123240716, 123242898, PLA2G4A (123244960); calcium-independent phospholipase A2: PLA2G6 (123248769); HRAS-like suppressor 3: 123251283, 123251459.
- Phosphatidylcholine <=> (9Z,12Z,15Z)-Octadecatrienoic acid. Phosphatidylcholine + H2O <=> 2-Acyl-sn-glycero-3-phosphocholine + (9Z,12Z,15Z)-Octadecatrienoic acid (R07860, EC 3.1.1.32). Catalysed by HRAS-like suppressor 3: 123251283, 123251459.
- Phosphatidylethanolamine <=> 1,2-Diacyl-sn-glycerol. Phosphatidylethanolamine + H2O <=> 1,2-Diacyl-sn-glycerol + Ethanolamine phosphate (R02052, EC 3.1.4.62). Catalysed by sphingomyelin synthase / ceramide phosphoethanolamine synthase / phosphatidylethanolamine phospholipase C: SGMS1 (123233050), SGMS2 (123251364); ceramide phosphoethanolamine synthase / phosphatidylethanolamine phospholipase C: SAMD8 (123236411).
- Phosphatidylethanolamine <=> Phosphatidyl-N-methylethanolamine. S-Adenosyl-L-methionine + Phosphatidylethanolamine <=> S-Adenosyl-L-homocysteine + Phosphatidyl-N-methylethanolamine (R02056, EC 2.1.1.17). Catalysed by phosphatidylethanolamine/phosphatidyl-N-methylethanolamine N-methyltransferase: PEMT (123235536).
- Phosphatidyl-N-methylethanolamine <=> Phosphatidyl-N-dimethylethanolamine. S-Adenosyl-L-methionine + Phosphatidyl-N-methylethanolamine <=> S-Adenosyl-L-homocysteine + Phosphatidyl-N-dimethylethanolamine (R03424, EC 2.1.1.71). Catalysed by phosphatidylethanolamine/phosphatidyl-N-methylethanolamine N-methyltransferase: PEMT.
- Phosphatidyl-N-dimethylethanolamine <=> Phosphatidylcholine. S-Adenosyl-L-methionine + Phosphatidyl-N-dimethylethanolamine <=> S-Adenosyl-L-homocysteine + Phosphatidylcholine (R01320, EC 2.1.1.71). Catalysed by phosphatidylethanolamine/phosphatidyl-N-methylethanolamine N-methyltransferase: PEMT.
- Phosphatidylethanolamine <=> 1,2-Diacyl-sn-glycerol. CDP-ethanolamine + 1,2-Diacyl-sn-glycerol <=> CMP + Phosphatidylethanolamine (R02057, EC 2.7.8.1). Catalysed by ethanolaminephosphotransferase: SELENOI (123234999); choline/ethanolamine phosphotransferase: CEPT1 (123246713).
- Phosphatidylserine <=> Phosphatidylethanolamine. Phosphatidylethanolamine + L-Serine <=> Phosphatidylserine + Ethanolamine (R07376, EC 2.7.8.29). Catalysed by phosphatidylserine synthase 2: 123255880.
- ADP <=> ATP. ATP + NDP <=> ADP + Nucleoside triphosphate (R00331, EC 2.7.4.6). Catalysed by nucleoside-diphosphate kinase: NME3 (123230913), NME4 (123230945), NME7 (123245888), 123247602, 123247604, NME6 (123248863); adenylate/nucleoside-diphosphate kinase: AK9 (123246560).
- L-Ornithine <=> L-Glutamate 5-semialdehyde. L-Ornithine + 2-Oxoglutarate <=> L-Glutamate 5-semialdehyde + L-Glutamate (R00667, EC 2.6.1.13). Catalysed by ornithine--oxo-acid transaminase: OAT (123233055).
- L-Glutamate 5-semialdehyde <=> L-Glutamyl 5-phosphate. L-Glutamate 5-semialdehyde + Orthophosphate + NADP+ <=> L-Glutamyl 5-phosphate + NADPH + H+ (R03313, EC 1.2.1.41). Catalysed by delta-1-pyrroline-5-carboxylate synthetase: ALDH18A1.
- L-Ornithine <=> Putrescine. L-Ornithine <=> Putrescine + CO2 (R00670, EC 4.1.1.17). Catalysed by ornithine decarboxylase: ODC1 (123234948), 123241056, 123241058, 123243246.
- N-Methylputrescine <=> 1-Methylpyrrolinium. N-Methylputrescine + Oxygen + H+ <=> 1-Methylpyrrolinium + Hydrogen peroxide + Ammonia (R04027, EC 1.4.3.21). Catalysed by primary-amine oxidase: 123244294, AOC2.
- S-Adenosylmethioninamine + Putrescine <=> Spermidine. S-Adenosylmethioninamine + Putrescine <=> 5'-Methylthioadenosine + Spermidine (R01920, EC 2.5.1.16). Catalysed by spermidine synthase: 123239437, SRM (123243092).
- sn-Glycerol 3-phosphate <=> Glycerone phosphate. sn-Glycerol 3-phosphate + NAD+ <=> Glycerone phosphate + NADH + H+ (R00842, EC 1.1.1.8). Catalysed by glycerol-3-phosphate dehydrogenase (NAD+): 123241533, GPD1 (123248758), GPD1L (123248935).
- sn-Glycerol 3-phosphate <=> Glycerone phosphate. sn-Glycerol 3-phosphate + FAD <=> Glycerone phosphate + FADH2 (R00848, EC 1.1.5.3). Catalysed by glycerol-3-phosphate dehydrogenase: GPD2 (123242252).
- sn-Glycerol 3-phosphate <=> 1-Acyl-sn-glycerol 3-phosphate. sn-Glycerol 3-phosphate + Acyl-CoA <=> 1-Acyl-sn-glycerol 3-phosphate + CoA (R00851, EC 2.3.1.15). Catalysed by glycerol-3-phosphate O-acyltransferase 1/2: GPAT2 (123234805), GPAM (123238168); glycerol-3-phosphate O-acyltransferase 3/4: GPAT3 (123252959), 123256612.
- D-Ribulose 5-phosphate <=> D-Xylulose 5-phosphate (R01529, EC 5.1.3.1). Catalysed by ribulose-phosphate 3-epimerase: RPE (123242720), 123244543, 123252255.
- 4-Hydroxy-3-polyprenylbenzoate <=> 3,4-Dihydroxy-5-polyprenylbenzoate. 4-Hydroxy-3-polyprenylbenzoate + 2 Reduced [2Fe-2S] ferredoxin + Oxygen + 2 H+ <=> 3,4-Dihydroxy-5-polyprenylbenzoate + 2 Oxidized [2Fe-2S] ferredoxin + H2O (R08770, EC 1.14.15.45). Catalysed by 4-hydroxy-3-polyprenylbenzoate 5-hydroxylase / 2-methoxy-6-polyprenylphenol 4-hydroxylase: COQ6 (123235846).
- 3,4-Dihydroxy-5-polyprenylbenzoate <=> 3-Methoxy-4-hydroxy-5-polyprenylbenzoate. 3,4-Dihydroxy-5-polyprenylbenzoate + S-Adenosyl-L-methionine <=> 3-Methoxy-4-hydroxy-5-polyprenylbenzoate + S-Adenosyl-L-homocysteine (R08771, EC 2.1.1.114). Catalysed by polyprenyldihydroxybenzoate methyltransferase / 3-demethylubiquinol 3-O-methyltransferase: COQ3 (123245364).
- 3-Methoxy-4-hydroxy-5-polyprenylbenzoate <=> 2-Polyprenyl-6-methoxyphenol. 3-Methoxy-4-hydroxy-5-polyprenylbenzoate <=> 2-Polyprenyl-6-methoxyphenol + CO2 (R08772, EC 4.1.1.130). Catalysed by 4-hydroxy-3-methoxy-5-polyprenylbenzoate decarboxylase: COQ4 (123235242).
- 2-Polyprenyl-6-methoxyphenol <=> 2-Polyprenyl-6-methoxy-1,4-benzoquinone. 2-Polyprenyl-6-methoxyphenol + Oxygen <=> 2-Polyprenyl-6-methoxy-1,4-benzoquinone + H2O (R08773, EC 1.14.13.-). Catalysed by 4-hydroxy-3-polyprenylbenzoate 5-hydroxylase / 2-methoxy-6-polyprenylphenol 4-hydroxylase: COQ6.
- 2-Polyprenyl-6-methoxy-1,4-benzoquinone <=> 2-Polyprenyl-3-methyl-6-methoxy-1,4-benzoquinone. 2-Polyprenyl-6-methoxy-1,4-benzoquinone + S-Adenosyl-L-methionine <=> 2-Polyprenyl-3-methyl-6-methoxy-1,4-benzoquinone + S-Adenosyl-L-homocysteine (R08774). Catalysed by 2-methoxy-6-polyprenyl-1,4-benzoquinol methylase: COQ5.
- 2-Polyprenyl-3-methyl-6-methoxy-1,4-benzoquinone <=> 2-Polyprenyl-3-methyl-5-hydroxy-6-methoxy-1,4-benzoquinone. 2-Polyprenyl-3-methyl-6-methoxy-1,4-benzoquinone + Reduced acceptor + Oxygen <=> 2-Polyprenyl-3-methyl-5-hydroxy-6-methoxy-1,4-benzoquinone + Acceptor + H2O (R08775, EC 1.14.13.-). Catalysed by 3-demethoxyubiquinol 3-hydroxylase: COQ7.
- 2-Polyprenyl-3-methyl-5-hydroxy-6-methoxy-1,4-benzoquinone <=> Ubiquinone. 2-Polyprenyl-3-methyl-5-hydroxy-6-methoxy-1,4-benzoquinone + S-Adenosyl-L-methionine <=> Ubiquinone + S-Adenosyl-L-homocysteine (R08781, EC 2.1.1.64). Catalysed by polyprenyldihydroxybenzoate methyltransferase / 3-demethylubiquinol 3-O-methyltransferase: COQ3.
- 2-Polyprenyl-3-methyl-6-methoxy-1,4-benzoquinone <=> 2-Polyprenyl-3-methyl-5-hydroxy-6-methoxy-1,4-benzoquinone. 2-Polyprenyl-3-methyl-6-methoxy-1,4-benzoquinone + NADH + Oxygen <=> 2-Polyprenyl-3-methyl-5-hydroxy-6-methoxy-1,4-benzoquinone + NAD+ + H2O (R13408, EC 1.14.13.253). Catalysed by 3-demethoxyubiquinone 3-hydroxylase (NADH): COQ7.
- D-Fructose 6-phosphate <=> D-Fructose 1,6-bisphosphate. ATP + D-Fructose 6-phosphate <=> ADP + D-Fructose 1,6-bisphosphate (R00756, EC 2.7.1.11). Catalysed by 6-phosphofructokinase 1: PFKL (123244810), PFKP (123249362), PFKM (123249380).
- D-Fructose 1,6-bisphosphate <=> Glycerone phosphate + D-Glyceraldehyde 3-phosphate (R01068, EC 4.1.2.13). Catalysed by fructose-bisphosphate aldolase, class I: ALDOA (123230905), 123231377, 123235793, 123241969, 123246995, ALDOC (123247392), 123249159, 123252299, 123255437, 123255515, ALDOB (123256020).
- D-Glyceraldehyde 3-phosphate <=> Glycerone phosphate (R01015, EC 5.3.1.1). Catalysed by triosephosphate isomerase (TIM): TPI1 (123248903).
- D-Glyceraldehyde 3-phosphate <=> 3-Phospho-D-glyceroyl phosphate. D-Glyceraldehyde 3-phosphate + Orthophosphate + NAD+ <=> 3-Phospho-D-glyceroyl phosphate + NADH + H+ (R01061, EC 1.2.1.12). Catalysed by glyceraldehyde 3-phosphate dehydrogenase (phosphorylating): 123230458, 123231403, 123234933, 123236512, 123236531, 123237303, 123237338, 123237394, 123237540, 123237696, 123239189, 123240928, 123241045, 123241328, 123242228, 123243668, 123243751, 123244646, 123244714, 123245547, 123247825, 123248608, 123249065, 123249082, GAPDH (123250540), 123250579, 123250948, 123251164, 123251223, 123252997, 123253045, 123253318, 123253864, 123254896, 123255000, 123255395, 123255953, 123256676, 123256710; glyceraldehyde-3-phosphate dehydrogenase (phosphorylating), spermatogenic: GAPDHS (123240902).
- D-Glyceraldehyde 3-phosphate + D-Fructose 6-phosphate <=> D-Erythrose 4-phosphate + D-Xylulose 5-phosphate. D-Fructose 6-phosphate + D-Glyceraldehyde 3-phosphate <=> D-Erythrose 4-phosphate + D-Xylulose 5-phosphate (R01067, EC 2.2.1.1). Catalysed by transketolase: TKT (123250955), TKTL1 (123253751).
- D-Glyceraldehyde 3-phosphate + Sedoheptulose 7-phosphate <=> D-Xylulose 5-phosphate + D-Ribose 5-phosphate. Sedoheptulose 7-phosphate + D-Glyceraldehyde 3-phosphate <=> D-Ribose 5-phosphate + D-Xylulose 5-phosphate (R01641, EC 2.2.1.1). Catalysed by transketolase: TKT, TKTL1.
- D-Ribose 5-phosphate <=> 5-Phospho-alpha-D-ribose 1-diphosphate. ATP + D-Ribose 5-phosphate <=> AMP + 5-Phospho-alpha-D-ribose 1-diphosphate (R01049, EC 2.7.6.1). Catalysed by ribose-phosphate pyrophosphokinase: 123231376, 123238959, PRPS2 (123242547), 123251774, PRPS1 (123253734).
- D-Ribose 5-phosphate <=> D-Ribulose 5-phosphate (R01056, EC 5.3.1.6). Catalysed by ribose 5-phosphate isomerase A: RPIA (123234533).
- D-Glyceraldehyde 3-phosphate + Sedoheptulose 7-phosphate <=> D-Erythrose 4-phosphate + D-Fructose 6-phosphate. Sedoheptulose 7-phosphate + D-Glyceraldehyde 3-phosphate <=> D-Erythrose 4-phosphate + D-Fructose 6-phosphate (R08575, EC 2.2.1.2). Catalysed by transaldolase: TALDO1 (123255872).
- D-Fructose 6-phosphate <=> D-Fructose 1,6-bisphosphate. D-Fructose 1,6-bisphosphate + H2O <=> D-Fructose 6-phosphate + Orthophosphate (R00762, EC 3.1.3.11). Catalysed by fructose-1,6-bisphosphatase I: 123235273, 123235282, 123254089, 123254954.
- L-2-Aminoadipate <=> 2-Oxoadipate. L-2-Aminoadipate + 2-Oxoglutarate <=> 2-Oxoadipate + L-Glutamate (R01939, EC 2.6.1.39). Catalysed by kynurenine/2-aminoadipate aminotransferase: AADAT (123253018).
- 2-Oxoadipate <=> Glutaryl-CoA. 2-Oxoadipate + CoA + NAD+ <=> Glutaryl-CoA + CO2 + NADH + H+ (R01933, EC 1.2.1.-). Catalysed by dihydrolipoyl dehydrogenase: DLD; 2-oxoglutarate dehydrogenase E2 component (dihydrolipoamide succinyltransferase): DLST; 2-oxoadipate dehydrogenase E1 component: DHTKD1 (123248719).
- Glutaryl-CoA <=> Crotonoyl-CoA. Glutaryl-CoA + Electron-transferring flavoprotein <=> Crotonoyl-CoA + Reduced electron-transferring flavoprotein + CO2 (R02488, EC 1.3.8.6). Catalysed by glutaryl-CoA dehydrogenase: GCDH (123232088).
- L-2-Aminoadipate 6-semialdehyde <=> N6-(L-1,3-Dicarboxypropyl)-L-lysine. N6-(L-1,3-Dicarboxypropyl)-L-lysine + NAD+ + H2O <=> L-Glutamate + L-2-Aminoadipate 6-semialdehyde + NADH + H+ (R02313, EC 1.5.1.9). Catalysed by alpha-aminoadipic semialdehyde synthase: AASS (123250759).
